One subsystem of Lactobacillus fermentum strain HFB3 (Tjmoutinho/Lactobacillus), a genome-scale metabolic model of Limosilactobacillus fermentum: 26 reactions and 32 genes.
The model file names no subsystems; reactions are grouped by the subsystem or pathway that their identifiers have in BiGG, VMH, KEGG or MetaCyc, so a group may be only a fragment of its pathway.

1. Creatinine iminohydrolase, EC 3.5.4.1, 3.5.4.21
   H2O + H+ + Creatinine <-> NH3 + N-Methylhydantoin  (cytosol)
   Genes: 1613__SBML_DOTSBML_DOT__peg.872

2. 1-Pyrroline-4-hydroxy-2-carboxylate aminohydrolase (decyclizing), EC 3.5.4.22
   NH3 + 2,5-Dioxopentanoate -> H2O + H+ + 1-Pyrroline-4-hydroxy-2-carboxylate  (cytosol)
   Genes: 1613__SBML_DOTSBML_DOT__peg.869 or 1613__SBML_DOTSBML_DOT__peg.870

3. gamma-glutamyl-gamma aminobutyric acid dehydrogenase, EC 1.2.1.-
   H2O + NADP + gamma-glutamyl-gamma-butyraldehyde -> NADPH + 2 H+ + gamma-Glutamyl-GABA  (cytosol)
   Genes: 1613__SBML_DOTSBML_DOT__peg.754 or 1613__SBML_DOTSBML_DOT__peg.755

4. L-Arginine iminohydrolase, EC 3.5.3.6
   H2O + L-Arginine -> NH3 + Citrulline  (cytosol)
   Genes: 1613__SBML_DOTSBML_DOT__peg.2183 or 1613__SBML_DOTSBML_DOT__peg.2183

5. N2-Acetyl-L-ornithine:2-oxoglutarate aminotransferase, EC 2.6.1.11
   2-Oxoglutarate + N-Acetylornithine <-> L-Glutamate + 2-Acetamido-5-oxopentanoate  (cytosol)
   Genes: 1613__SBML_DOTSBML_DOT__peg.958

6. ATP:L-glutamate 5-phosphotransferase, EC 2.7.2.11
   ATP + L-Glutamate <-> ADP + L-Glutamyl 5-phosphate  (cytosol)
   Genes: 1613__SBML_DOTSBML_DOT__peg.65 or 1613__SBML_DOTSBML_DOT__peg.66

7. L-glutamate-5-semialdehyde:NADP+ 5-oxidoreductase (phosphorylating), EC 1.2.1.41
   NADPH + H+ + L-Glutamyl 5-phosphate -> NADP + Phosphate + L-Glutamate5-semialdehyde  (cytosol)
   Genes: 1613__SBML_DOTSBML_DOT__peg.67

8. L-glutamate 5-semialdehyde dehydratase (spontaneous)
   L-Glutamate5-semialdehyde -> H2O + H+ + 1-Pyrroline-5-carboxylate  (cytosol)

9. L-Proline:NADP+ 5-oxidoreductase, EC 1.5.1.2
   NADP + L-Proline <-> NADPH + 2 H+ + 1-Pyrroline-5-carboxylate  (cytosol)
   Genes: 1613__SBML_DOTSBML_DOT__peg.1987

10. L-Proline:NAD+ 5-oxidoreductase, EC 1.5.1.2
   NAD + L-Proline <-> NADH + 2 H+ + 1-Pyrroline-5-carboxylate  (cytosol)
   Genes: 1613__SBML_DOTSBML_DOT__peg.1987

11. Acetyl-CoA:L-glutamate N-acetyltransferase, EC 2.3.1.1
   Acetyl-CoA + L-Glutamate -> CoA + H+ + N-Acetyl-L-glutamate  (cytosol)
   Genes: 1613__SBML_DOTSBML_DOT__peg.955 or 1613__SBML_DOTSBML_DOT__peg.956

12. N2-Acetyl-L-ornithine:L-glutamate N-acetyltransferase, EC 2.3.1.35
   L-Glutamate + N-Acetylornithine <-> Ornithine + N-Acetyl-L-glutamate  (cytosol)
   Genes: 1613__SBML_DOTSBML_DOT__peg.955 or 1613__SBML_DOTSBML_DOT__peg.956

13. L-ornithine carboxy-lyase (putrescine-forming), EC 4.1.1.17
   Ornithine + H+ -> CO2 + Putrescine  (cytosol)
   Genes: 1613__SBML_DOTSBML_DOT__peg.765 or 1613__SBML_DOTSBML_DOT__peg.766

14. L-ornithine ammonia-lyase (cyclizing; L-proline-forming), EC 4.3.1.12
   Ornithine -> NH3 + L-Proline  (cytosol)
   Genes: 1613__SBML_DOTSBML_DOT__peg.657

15. L-Arginine:4-aminobutanoate amidinotransferase, EC 2.1.4.1
   L-Arginine + GABA <-> Ornithine + 4-Guanidinobutanoate  (cytosol)
   Genes: 1613__SBML_DOTSBML_DOT__peg.1491

16. Carbamoyl-phosphate:L-ornithine carbamoyltransferase, EC 2.1.3.3
   Ornithine + Carbamoylphosphate -> Phosphate + H+ + Citrulline  (cytosol)
   Genes: 1613__SBML_DOTSBML_DOT__peg.2180 or 1613__SBML_DOTSBML_DOT__peg.2181

17. 4-Guanidinobutanoate amidinohydrolase, EC 3.5.3.7
   H2O + 4-Guanidinobutanoate <-> Urea + GABA  (cytosol)
   Genes: 1613__SBML_DOTSBML_DOT__peg.686 or 1613__SBML_DOTSBML_DOT__peg.687

18. ATP:N-acetyl-L-glutamate 5-phosphotransferase, EC 2.7.2.8
   ATP + N-Acetyl-L-glutamate <-> ADP + n-acetylglutamyl-phosphate  (cytosol)
   Genes: 1613__SBML_DOTSBML_DOT__peg.957 or 1613__SBML_DOTSBML_DOT__peg.957

19. N-acetyl-L-glutamate-5-semialdehyde:NADP+ 5-oxidoreductase (phosphrylating), EC 1.2.1.38
   NADPH + H+ + n-acetylglutamyl-phosphate -> NADP + Phosphate + 2-Acetamido-5-oxopentanoate  (cytosol)
   Genes: 1613__SBML_DOTSBML_DOT__peg.954

20. 4-Guanidinobutanamide amidohydrolase, EC 3.5.1.4
   H2O + 4-Guanidinobutanamide -> NH3 + 4-Guanidinobutanoate  (cytosol)
   Genes: 1613__SBML_DOTSBML_DOT__peg.2237

21. L-Arginine amidinohydrolase, EC 3.5.3.1
   H2O + L-Arginine -> Ornithine + Urea  (cytosol)
   Genes: 1613__SBML_DOTSBML_DOT__peg.1625

22. carbamoyl-phosphate:N2-acetyl-L-ornithine carbamoyltransferase, EC 2.1.3.9
   Carbamoylphosphate + N-Acetylornithine -> Phosphate + H+ + N-Acetyl-L-citrulline  (cytosol)
   Genes: 1613__SBML_DOTSBML_DOT__peg.1489 or 1613__SBML_DOTSBML_DOT__peg.1492 or 1613__SBML_DOTSBML_DOT__peg.1493

23. 4-aminobutanal:NAD+ 1-oxidoreductase, EC 1.2.1.-, 1.2.1.19, 1.2.1.3
   H2O + NAD + 4-Aminobutanal -> NADH + 2 H+ + GABA  (cytosol)
   Genes: 1613__SBML_DOTSBML_DOT__peg.754 or 1613__SBML_DOTSBML_DOT__peg.755

24. rxn05126, EC 1.2.1.-
   H2O + NAD + gamma-glutamyl-gamma-butyraldehyde -> NADH + 2 H+ + gamma-Glutamyl-GABA  (cytosol)
   Genes: 1613__SBML_DOTSBML_DOT__peg.754 or 1613__SBML_DOTSBML_DOT__peg.755

25. N2-succinyl-L-arginine iminohydrolase (decarboxylating), EC 2.6.1.69, 3.5.3.23
   2 H2O + 2 H+ + N2-Succinyl-L-arginine -> CO2 + 2 NH3 + N2-Succinyl-L-ornithine  (cytosol)
   Genes: 1613__SBML_DOTSBML_DOT__peg.2183

26. Urea-1-carboxylate amidohydrolase, EC 3.5.1.54
   H2O + 3 H+ + Allophanate -> 2 CO2 + 2 NH3  (cytosol)
   Genes: (1613__SBML_DOTSBML_DOT__peg.1664 or 1613__SBML_DOTSBML_DOT__peg.1665 or 1613__SBML_DOTSBML_DOT__peg.1666) and 1613__SBML_DOTSBML_DOT__peg.1663

Genes: 1613__SBML_DOTSBML_DOT__peg.65, 1613__SBML_DOTSBML_DOT__peg.66, 1613__SBML_DOTSBML_DOT__peg.955, 1613__SBML_DOTSBML_DOT__peg.956, 1613__SBML_DOTSBML_DOT__peg.872, 1613__SBML_DOTSBML_DOT__peg.765, 1613__SBML_DOTSBML_DOT__peg.766, 1613__SBML_DOTSBML_DOT__peg.869, 1613__SBML_DOTSBML_DOT__peg.870, 1613__SBML_DOTSBML_DOT__peg.754, 1613__SBML_DOTSBML_DOT__peg.755, 1613__SBML_DOTSBML_DOT__peg.2183, 1613__SBML_DOTSBML_DOT__peg.657, 1613__SBML_DOTSBML_DOT__peg.958, 1613__SBML_DOTSBML_DOT__peg.2237, 1613__SBML_DOTSBML_DOT__peg.686, 1613__SBML_DOTSBML_DOT__peg.687, 1613__SBML_DOTSBML_DOT__peg.957, 1613__SBML_DOTSBML_DOT__peg.1625, 1613__SBML_DOTSBML_DOT__peg.1987, 1613__SBML_DOTSBML_DOT__peg.1489, 1613__SBML_DOTSBML_DOT__peg.1492, 1613__SBML_DOTSBML_DOT__peg.1493, 1613__SBML_DOTSBML_DOT__peg.1491, 1613__SBML_DOTSBML_DOT__peg.67, 1613__SBML_DOTSBML_DOT__peg.954, 1613__SBML_DOTSBML_DOT__peg.1664, 1613__SBML_DOTSBML_DOT__peg.1665, 1613__SBML_DOTSBML_DOT__peg.1666, 1613__SBML_DOTSBML_DOT__peg.1663, 1613__SBML_DOTSBML_DOT__peg.2180, 1613__SBML_DOTSBML_DOT__peg.2181

Subsystem: Arginine and proline metabolism